A KEGG organism pathway
Organism: Brucella abortus bv. 2 86/8/59 (Prokaryotes > Bacteria > Alphaproteobacteria > Brucella)
Derived from the reference map by orthology, which does not show that the pathway is active here.

Reaction sequence 1
1. D-Glucuronate <=> D-Fructuronate (R01482, EC 5.3.1.12). Catalysed by glucuronate isomerase: uxaC (DK55_2412), DK55_2413.
2. D-Fructuronate <=> D-Mannonate. D-Mannonate + NAD+ <=> D-Fructuronate + NADH + H+ (R02454, EC 1.1.1.57). Catalysed by fructuronate reductase: DK55_2414.
3. D-Mannonate <=> 2-Dehydro-3-deoxy-D-gluconate. D-Mannonate <=> 2-Dehydro-3-deoxy-D-gluconate + H2O (R05606, EC 4.2.1.8). Catalysed by mannonate dehydratase: uxuA (DK55_2410).
4. 2-Dehydro-3-deoxy-D-gluconate <=> 2-Dehydro-3-deoxy-6-phospho-D-gluconate. ATP + 2-Dehydro-3-deoxy-D-gluconate <=> ADP + 2-Dehydro-3-deoxy-6-phospho-D-gluconate (R01541, EC 2.7.1.45). Catalysed by 2-dehydro-3-deoxygluconokinase: DK55_869.
5. 2-Dehydro-3-deoxy-6-phospho-D-gluconate <=> Pyruvate + D-Glyceraldehyde 3-phosphate. 2-Dehydro-3-deoxy-6-phospho-D-gluconate <=> D-Glyceraldehyde 3-phosphate + Pyruvate (R05605, EC 4.1.2.14). Catalysed by 2-dehydro-3-deoxyphosphogluconate aldolase / (4S)-4-hydroxy-2-oxoglutarate aldolase: eda (DK55_3188).

Further reactions
  UDP-glucose <=> UDP-glucuronate. UDP-glucose + H2O + 2 NAD+ <=> UDP-glucuronate + 2 NADH + 2 H+ (R00286, EC 1.1.1.22). Catalysed by UDPglucose 6-dehydrogenase: DK55_2660.
  D-Xylulose <=> D-Xylulose 5-phosphate. ATP + D-Xylulose <=> ADP + D-Xylulose 5-phosphate (R01639, EC 2.7.1.17). Catalysed by xylulokinase: xylB (DK55_575).
  D-Glucose 1-phosphate => UDP-glucose. UTP + D-Glucose 1-phosphate <=> Diphosphate + UDP-glucose (R00289, EC 2.7.7.9). Catalysed by UTP--glucose-1-phosphate uridylyltransferase: galU (DK55_3175).
  D-Galacturonate <=> D-Tagaturonate (R01983, EC 5.3.1.12). Catalysed by glucuronate isomerase: uxaC, DK55_2413.
  D-Xylonate <=> 2-Dehydro-3-deoxy-D-xylonate. D-Xylonate <=> 2-Dehydro-3-deoxy-D-xylonate + H2O (R02429, EC 4.2.1.82). Catalysed by xylonate dehydratase: DK55_2286.
  2,5-Dioxopentanoate => 2-Oxoglutarate. 2,5-Dioxopentanoate + NAD+ + H2O <=> 2-Oxoglutarate + NADH + H+ (R11768, EC 1.2.1.-). Catalysed by alpha-ketoglutaric semialdehyde dehydrogenase: DK55_223.
  D-Xylose <=> D-Xylulose (R01432, EC 5.3.1.5). Catalysed by xylose isomerase: xylA (DK55_574).
  D-Xylulose <=> D-Lyxose (R01898, EC 5.3.1.15). Catalysed by D-lyxose ketol-isomerase: DK55_1442.
  2-Dehydro-3-deoxy-D-gluconate <=> (4S)-4,6-Dihydroxy-2,5-dioxohexanoate. 2-Dehydro-3-deoxy-D-gluconate + NAD+ <=> (4S)-4,6-Dihydroxy-2,5-dioxohexanoate + NADH + H+ (R01542, EC 1.1.1.127). Catalysed by 2-dehydro-3-deoxy-D-gluconate 5-dehydrogenase: DK55_2249.
  D-Ribulose 5-phosphate <=> D-Xylulose 5-phosphate (R01529, EC 5.1.3.1). Catalysed by ribulose-phosphate 3-epimerase: rpe (DK55_862).
  D-Ribulose <=> D-Ribulose 5-phosphate. ATP + D-Ribulose <=> ADP + D-Ribulose 5-phosphate (R01526, EC 2.7.1.47). Catalysed by D-ribulokinase: DK55_2879.
  D-Ribulose 1-phosphate <=> Glycerone phosphate + Glycolaldehyde (R12696, EC 4.1.2.17). Catalysed by L-fuculose-phosphate aldolase: DK55_3010.
  Ribitol <=> D-Ribulose. Ribitol + NAD+ <=> D-Ribulose + NADH + H+ (R01895, EC 1.1.1.56). Catalysed by ribitol 2-dehydrogenase: rbtD (DK55_2880).

This pathway is Pentose and glucuronate interconversions - Brucella abortus bv. 2 86/8/59.
KEGG pathway babo00040
Class: Metabolism > Carbohydrate metabolism

Modules complete in this genome
  Glucuronate degradation, glucuronate => pyruvate + glyceraldehyde-3P (M00061)
